Transport in an organism or community that the file does not name (part 63 of 102)
Subsystem of modelKMX_Amylase (edkerk/pcSecYeastSpecies), a genome-scale metabolic model of an organism or community that the file does not name. It holds 21476 reactions and 269 genes.
The model file names no subsystems; reactions are grouped by the subsystem or pathway that their identifiers have in BiGG, VMH, KEGG or MetaCyc, so a group may be only a fragment of its pathway.

- KLMA_60040_sp [endoplasmic reticulum] => KLMA 60040 sp [cytoplasm]. KLMA_60040_export sp to cytosol, no gene assigned.
- 8 Ubiquitin for Transfer [cytoplasm] + KLMA_60040_M9_misf_G5 [endoplasmic reticulum] => 8 Ubiquitin [cytoplasm] + KLMA 60040 M9 misf G6 [cytoplasm]. KLMA_60040_M9_Survaliancecplx formation of misfoled protein_Yos9p_Hrd1p_Hrd3p, no gene assigned.
- KLMA 60040 M9 misf G6 [cytoplasm] => 2 N-acetyl-alpha-D-glucosamine 1-phosphate [cytoplasm] + 7 D-mannose [endoplasmic reticulum] + KLMA 60040 misfolding [cytoplasm]. KLMA 60040 M9 ERAD sec Dsk2p Rad23p Png1p Uba1p complex, no gene assigned.
- H2O [cytoplasm] + GTP [cytoplasm] + KLMA 60040 M8 GNG G4 mature[Golgi] [Golgi] => H+ [cytoplasm] + phosphate [cytoplasm] + GDP [cytoplasm] + KLMA_60040_folding [cell envelope]. KLMA 60040 M8 GNG G4 mature LDSV Arf1p Sec3p Sec5p Sec6p Sec8p Sec10p Sec15p Exo70p Exo84p Sec4p Chc1p Clc1p, no gene assigned.
- KLMA_60040_folding [cell envelope] => r 1510 2 fwd complex [cytoplasm]. r_1510_2_fwd_complex_formation, no gene assigned.
- KLMA_60040_folding [cell envelope] => r 1510 2 rvs complex [cytoplasm]. r_1510_2_rvs_complex_formation, no gene assigned.
- KLMA_60040_folding [cell envelope] => r 1511 2 fwd complex [cytoplasm]. r_1511_2_fwd_complex_formation, no gene assigned.
- KLMA_60040_folding [cell envelope] => r 1511 2 rvs complex [cytoplasm]. r_1511_2_rvs_complex_formation, no gene assigned.
- KLMA_60040_folding [cell envelope] => r 1512 2 fwd complex [cytoplasm]. r_1512_2_fwd_complex_formation, no gene assigned.
- KLMA_60040_folding [cell envelope] => r 1512 2 rvs complex [cytoplasm]. r_1512_2_rvs_complex_formation, no gene assigned.
- KLMA_60040_folding [cell envelope] => r 1515 fwd complex [cytoplasm]. r_1515_fwd_complex_formation, no gene assigned.
- KLMA_60040_folding [cell envelope] => r 1515 rvs complex [cytoplasm]. r_1515_rvs_complex_formation, no gene assigned.
- KLMA_60040_folding [cell envelope] => r 1517 2 fwd complex [cytoplasm]. r_1517_2_fwd_complex_formation, no gene assigned.
- KLMA_60040_folding [cell envelope] => r 1517 2 rvs complex [cytoplasm]. r_1517_2_rvs_complex_formation, no gene assigned.
- KLMA_60040_folding [cell envelope] => r 1518 2 fwd complex [cytoplasm]. r_1518_2_fwd_complex_formation, no gene assigned.
- KLMA_60040_folding [cell envelope] => r 1518 2 rvs complex [cytoplasm]. r_1518_2_rvs_complex_formation, no gene assigned.
- KLMA_60040_folding [cell envelope] => r 1519 2 fwd complex [cytoplasm]. r_1519_2_fwd_complex_formation, no gene assigned.
- KLMA_60040_folding [cell envelope] => r 1519 2 rvs complex [cytoplasm]. r_1519_2_rvs_complex_formation, no gene assigned.
- KLMA_60040_folding [cell envelope] => r 1522 fwd complex [cytoplasm]. r_1522_fwd_complex_formation, no gene assigned.
- KLMA_60040_folding [cell envelope] => r 1522 rvs complex [cytoplasm]. r_1522_rvs_complex_formation, no gene assigned.
- KLMA_60040_folding [cell envelope] => r 1524 fwd complex [cytoplasm]. r_1524_fwd_complex_formation, no gene assigned.
- KLMA_60040_folding [cell envelope] => r 1524 rvs complex [cytoplasm]. r_1524_rvs_complex_formation, no gene assigned.
- KLMA_60040_folding [cell envelope] => r 1527 fwd complex [cytoplasm]. r_1527_fwd_complex_formation, no gene assigned.
- KLMA_60040_folding [cell envelope] => r 1527 rvs complex [cytoplasm]. r_1527_rvs_complex_formation, no gene assigned.
- KLMA_60040_folding [cell envelope] => r 1528 2 fwd complex [cytoplasm]. r_1528_2_fwd_complex_formation, no gene assigned.
- KLMA_60040_folding [cell envelope] => r 1528 2 rvs complex [cytoplasm]. r_1528_2_rvs_complex_formation, no gene assigned.
- KLMA_60040_folding [cell envelope] => r 1536 fwd complex [cytoplasm]. r_1536_fwd_complex_formation, no gene assigned.
- KLMA_60040_folding [cell envelope] => r 1536 rvs complex [cytoplasm]. r_1536_rvs_complex_formation, no gene assigned.
- KLMA_60040_folding [cell envelope] => r 1538 fwd complex [cytoplasm]. r_1538_fwd_complex_formation, no gene assigned.
- KLMA_60040_folding [cell envelope] => r 1538 rvs complex [cytoplasm]. r_1538_rvs_complex_formation, no gene assigned.
- KLMA_60040_folding [cell envelope] => r 1542 fwd complex [cytoplasm]. r_1542_fwd_complex_formation, no gene assigned.
- KLMA_60040_folding [cell envelope] => r 1542 rvs complex [cytoplasm]. r_1542_rvs_complex_formation, no gene assigned.
- KLMA_60040_folding [cell envelope] => r 1544 2 fwd complex [cytoplasm]. r_1544_2_fwd_complex_formation, no gene assigned.
- KLMA_60040_folding [cell envelope] => r 1544 2 rvs complex [cytoplasm]. r_1544_2_rvs_complex_formation, no gene assigned.
- KLMA_60040_folding [cell envelope] => r 1545 fwd complex [cytoplasm]. r_1545_fwd_complex_formation, no gene assigned.
- KLMA_60040_folding [cell envelope] => r 1545 rvs complex [cytoplasm]. r_1545_rvs_complex_formation, no gene assigned.
- KLMA_60040_folding [cell envelope] => r 1553 fwd complex [cytoplasm]. r_1553_fwd_complex_formation, no gene assigned.
- KLMA_60040_folding [cell envelope] => r 1553 rvs complex [cytoplasm]. r_1553_rvs_complex_formation, no gene assigned.
- KLMA_60040_folding [cell envelope] => r 1554 7 fwd complex [cytoplasm]. r_1554_7_fwd_complex_formation, no gene assigned.
- KLMA_60040_folding [cell envelope] => r 1554 7 rvs complex [cytoplasm]. r_1554_7_rvs_complex_formation, no gene assigned.
- KLMA_60040_folding [cell envelope] => r 1565 2 fwd complex [cytoplasm]. r_1565_2_fwd_complex_formation, no gene assigned.
- KLMA_60040_folding [cell envelope] => r 1565 2 rvs complex [cytoplasm]. r_1565_2_rvs_complex_formation, no gene assigned.
- KLMA_60040_folding [cell envelope] => r 1566 3 fwd complex [cytoplasm]. r_1566_3_fwd_complex_formation, no gene assigned.
- KLMA_60040_folding [cell envelope] => r 1566 3 rvs complex [cytoplasm]. r_1566_3_rvs_complex_formation, no gene assigned.
- KLMA_60040_folding [cell envelope] => r 1570 2 fwd complex [cytoplasm]. r_1570_2_fwd_complex_formation, no gene assigned.
- KLMA_60040_folding [cell envelope] => r 1570 2 rvs complex [cytoplasm]. r_1570_2_rvs_complex_formation, no gene assigned.
- KLMA_60040_folding [cell envelope] => r 1571 2 fwd complex [cytoplasm]. r_1571_2_fwd_complex_formation, no gene assigned.
- KLMA_60040_folding [cell envelope] => r 1571 2 rvs complex [cytoplasm]. r_1571_2_rvs_complex_formation, no gene assigned.
- KLMA_60040_folding [cell envelope] => r 1578 fwd complex [cytoplasm]. r_1578_fwd_complex_formation, no gene assigned.
- KLMA_60040_folding [cell envelope] => r 1578 rvs complex [cytoplasm]. r_1578_rvs_complex_formation, no gene assigned.
- KLMA_60040_folding [cell envelope] => r 1580 2 fwd complex [cytoplasm]. r_1580_2_fwd_complex_formation, no gene assigned.
- KLMA_60040_folding [cell envelope] => r 1580 2 rvs complex [cytoplasm]. r_1580_2_rvs_complex_formation, no gene assigned.
- KLMA_60040_folding [cell envelope] => r 1582 fwd complex [cytoplasm]. r_1582_fwd_complex_formation, no gene assigned.
- KLMA_60040_folding [cell envelope] => r 1582 rvs complex [cytoplasm]. r_1582_rvs_complex_formation, no gene assigned.
- H2O [cytoplasm] + KLMA 60041 translocate 3 [cytoplasm] => KLMA_60041 [endoplasmic reticulum] + KLMA_60041_sp [endoplasmic reticulum]. KLMA_60041 Signal peptidase, no gene assigned.
- Glucose(3)Mannose(9)GlucoseNAc(2)-PP-dolichol [endoplasmic reticulum] + KLMA_60041 [endoplasmic reticulum] => dolichyl phosphate[endoplasmic reticulum] + KLMA_60041_G3M9 [endoplasmic reticulum]. KLMA_60041_ERNG_NG_OSTC_complex ER N-glycosylation, no gene assigned.
- KLMA_60041_sp [endoplasmic reticulum] => KLMA 60041 sp [cytoplasm]. KLMA_60041_export sp to cytosol, no gene assigned.
- 8 Ubiquitin for Transfer [cytoplasm] + KLMA_60041_M9_misf_G5 [endoplasmic reticulum] => 8 Ubiquitin [cytoplasm] + KLMA 60041 M9 misf G6 [cytoplasm]. KLMA_60041_M9_Survaliancecplx formation of misfoled protein_Yos9p_Hrd1p_Hrd3p, no gene assigned.
- KLMA 60041 M9 misf G6 [cytoplasm] => 2 N-acetyl-alpha-D-glucosamine 1-phosphate [cytoplasm] + 7 D-mannose [endoplasmic reticulum] + KLMA 60041 misfolding [cytoplasm]. KLMA 60041 M9 ERAD sec Dsk2p Rad23p Png1p Uba1p complex, no gene assigned.
- H2O [cytoplasm] + GTP [cytoplasm] + KLMA 60041 M8 GNG G4 mature[Golgi] [Golgi] => H+ [cytoplasm] + phosphate [cytoplasm] + GDP [cytoplasm] + KLMA_60041_folding [cell envelope]. KLMA 60041 M8 GNG G4 mature LDSV Arf1p Sec3p Sec5p Sec6p Sec8p Sec10p Sec15p Exo70p Exo84p Sec4p Chc1p Clc1p, no gene assigned.
- KLMA_60041_folding [cell envelope] => r 1405 4 fwd complex [cytoplasm]. r_1405_4_fwd_complex_formation, no gene assigned.
- KLMA_60041_folding [cell envelope] => r 1405 4 rvs complex [cytoplasm]. r_1405_4_rvs_complex_formation, no gene assigned.
- KLMA_60041_folding [cell envelope] => r 1407 4 fwd complex [cytoplasm]. r_1407_4_fwd_complex_formation, no gene assigned.
- KLMA_60041_folding [cell envelope] => r 1407 4 rvs complex [cytoplasm]. r_1407_4_rvs_complex_formation, no gene assigned.
- KLMA_60041_folding [cell envelope] => r 1408 3 fwd complex [cytoplasm]. r_1408_3_fwd_complex_formation, no gene assigned.
- KLMA_60041_folding [cell envelope] => r 1408 3 rvs complex [cytoplasm]. r_1408_3_rvs_complex_formation, no gene assigned.
- KLMA_60041_folding [cell envelope] => r 1409 4 fwd complex [cytoplasm]. r_1409_4_fwd_complex_formation, no gene assigned.
- KLMA_60041_folding [cell envelope] => r 1409 4 rvs complex [cytoplasm]. r_1409_4_rvs_complex_formation, no gene assigned.
- KLMA_60041_folding [cell envelope] => r 1412 3 fwd complex [cytoplasm]. r_1412_3_fwd_complex_formation, no gene assigned.
- KLMA_60041_folding [cell envelope] => r 1412 3 rvs complex [cytoplasm]. r_1412_3_rvs_complex_formation, no gene assigned.
- KLMA_60041_folding [cell envelope] => r 1413 3 fwd complex [cytoplasm]. r_1413_3_fwd_complex_formation, no gene assigned.
- KLMA_60041_folding [cell envelope] => r 1413 3 rvs complex [cytoplasm]. r_1413_3_rvs_complex_formation, no gene assigned.
- KLMA_60041_folding [cell envelope] => r 1418 6 fwd complex [cytoplasm]. r_1418_6_fwd_complex_formation, no gene assigned.
- KLMA_60041_folding [cell envelope] => r 1418 6 rvs complex [cytoplasm]. r_1418_6_rvs_complex_formation, no gene assigned.
- KLMA_60041_folding [cell envelope] => r 1419 4 fwd complex [cytoplasm]. r_1419_4_fwd_complex_formation, no gene assigned.
- KLMA_60041_folding [cell envelope] => r 1419 4 rvs complex [cytoplasm]. r_1419_4_rvs_complex_formation, no gene assigned.
- KLMA_60041_folding [cell envelope] => r 1423 5 fwd complex [cytoplasm]. r_1423_5_fwd_complex_formation, no gene assigned.
- KLMA_60041_folding [cell envelope] => r 1423 5 rvs complex [cytoplasm]. r_1423_5_rvs_complex_formation, no gene assigned.
- KLMA_60041_folding [cell envelope] => r 1424 6 fwd complex [cytoplasm]. r_1424_6_fwd_complex_formation, no gene assigned.
- KLMA_60041_folding [cell envelope] => r 1424 6 rvs complex [cytoplasm]. r_1424_6_rvs_complex_formation, no gene assigned.
- KLMA_60041_folding [cell envelope] => r 1425 12 fwd complex [cytoplasm]. r_1425_12_fwd_complex_formation, no gene assigned.
- KLMA_60041_folding [cell envelope] => r 1425 12 rvs complex [cytoplasm]. r_1425_12_rvs_complex_formation, no gene assigned.
- KLMA_60041_folding [cell envelope] => r 1429 3 fwd complex [cytoplasm]. r_1429_3_fwd_complex_formation, no gene assigned.
- KLMA_60041_folding [cell envelope] => r 1429 3 rvs complex [cytoplasm]. r_1429_3_rvs_complex_formation, no gene assigned.
- KLMA_60041_folding [cell envelope] => r 1430 4 fwd complex [cytoplasm]. r_1430_4_fwd_complex_formation, no gene assigned.
- KLMA_60041_folding [cell envelope] => r 1430 4 rvs complex [cytoplasm]. r_1430_4_rvs_complex_formation, no gene assigned.
- KLMA_60041_folding [cell envelope] => r 1431 4 fwd complex [cytoplasm]. r_1431_4_fwd_complex_formation, no gene assigned.
- KLMA_60041_folding [cell envelope] => r 1431 4 rvs complex [cytoplasm]. r_1431_4_rvs_complex_formation, no gene assigned.
- KLMA_60041_folding [cell envelope] => r 1432 4 fwd complex [cytoplasm]. r_1432_4_fwd_complex_formation, no gene assigned.
- KLMA_60041_folding [cell envelope] => r 1432 4 rvs complex [cytoplasm]. r_1432_4_rvs_complex_formation, no gene assigned.
- KLMA_60041_folding [cell envelope] => r 1433 3 fwd complex [cytoplasm]. r_1433_3_fwd_complex_formation, no gene assigned.
- KLMA_60041_folding [cell envelope] => r 1433 3 rvs complex [cytoplasm]. r_1433_3_rvs_complex_formation, no gene assigned.
- KLMA_60041_folding [cell envelope] => r 1437 3 fwd complex [cytoplasm]. r_1437_3_fwd_complex_formation, no gene assigned.
- KLMA_60041_folding [cell envelope] => r 1437 3 rvs complex [cytoplasm]. r_1437_3_rvs_complex_formation, no gene assigned.
- KLMA_60041_folding [cell envelope] => r 1442 4 fwd complex [cytoplasm]. r_1442_4_fwd_complex_formation, no gene assigned.
- KLMA_60041_folding [cell envelope] => r 1442 4 rvs complex [cytoplasm]. r_1442_4_rvs_complex_formation, no gene assigned.
- KLMA_60041_folding [cell envelope] => r 1444 3 fwd complex [cytoplasm]. r_1444_3_fwd_complex_formation, no gene assigned.
- KLMA_60041_folding [cell envelope] => r 1444 3 rvs complex [cytoplasm]. r_1444_3_rvs_complex_formation, no gene assigned.
- KLMA_60041_folding [cell envelope] => r 1445 3 fwd complex [cytoplasm]. r_1445_3_fwd_complex_formation, no gene assigned.
- KLMA_60041_folding [cell envelope] => r 1445 3 rvs complex [cytoplasm]. r_1445_3_rvs_complex_formation, no gene assigned.
- KLMA_60041_folding [cell envelope] => r 1448 3 fwd complex [cytoplasm]. r_1448_3_fwd_complex_formation, no gene assigned.
- KLMA_60041_folding [cell envelope] => r 1448 3 rvs complex [cytoplasm]. r_1448_3_rvs_complex_formation, no gene assigned.
- KLMA_60041_folding [cell envelope] => r 1449 4 fwd complex [cytoplasm]. r_1449_4_fwd_complex_formation, no gene assigned.
- KLMA_60041_folding [cell envelope] => r 1449 4 rvs complex [cytoplasm]. r_1449_4_rvs_complex_formation, no gene assigned.
- KLMA_60041_folding [cell envelope] => r 1452 11 fwd complex [cytoplasm]. r_1452_11_fwd_complex_formation, no gene assigned.
- KLMA_60041_folding [cell envelope] => r 1452 11 rvs complex [cytoplasm]. r_1452_11_rvs_complex_formation, no gene assigned.
- KLMA_60041_folding [cell envelope] => r 1455 10 fwd complex [cytoplasm]. r_1455_10_fwd_complex_formation, no gene assigned.
- KLMA_60041_folding [cell envelope] => r 1455 10 rvs complex [cytoplasm]. r_1455_10_rvs_complex_formation, no gene assigned.
- KLMA_60041_folding [cell envelope] => r 1460 15 fwd complex [cytoplasm]. r_1460_15_fwd_complex_formation, no gene assigned.
- KLMA_60041_folding [cell envelope] => r 1460 15 rvs complex [cytoplasm]. r_1460_15_rvs_complex_formation, no gene assigned.
- H2O [cytoplasm] + KLMA 60055 translocate 3 [cytoplasm] => KLMA_60055 [endoplasmic reticulum] + KLMA_60055_sp [endoplasmic reticulum]. KLMA_60055 Signal peptidase, no gene assigned.
- Glucose(3)Mannose(9)GlucoseNAc(2)-PP-dolichol [endoplasmic reticulum] + KLMA_60055 [endoplasmic reticulum] => dolichyl phosphate[endoplasmic reticulum] + KLMA_60055_G3M9 [endoplasmic reticulum]. KLMA_60055_ERNG_NG_OSTC_complex ER N-glycosylation, no gene assigned.
- KLMA_60055_sp [endoplasmic reticulum] => KLMA 60055 sp [cytoplasm]. KLMA_60055_export sp to cytosol, no gene assigned.
- 8 Ubiquitin for Transfer [cytoplasm] + KLMA_60055_M9_misf_G5 [endoplasmic reticulum] => 8 Ubiquitin [cytoplasm] + KLMA 60055 M9 misf G6 [cytoplasm]. KLMA 60055 M9 ERADM sec Sbh1p Sss1p Ssh1p Cdc48p Ubx2p Ufd1p Npl4p complex, no gene assigned.
- KLMA 60055 M9 misf G6 [cytoplasm] => 2 N-acetyl-alpha-D-glucosamine 1-phosphate [cytoplasm] + 7 D-mannose [endoplasmic reticulum] + KLMA 60055 misfolding [cytoplasm]. KLMA 60055 M9 ERAD sec Dsk2p Rad23p Png1p Uba1p complex, no gene assigned.
- 2 H2O [cytoplasm] + 2 GTP [cytoplasm] + KLMA 60055 M8 GNG G4 mature[Golgi] [Golgi] => 2 H+ [cytoplasm] + 2 phosphate [cytoplasm] + 2 GDP [cytoplasm] + KLMA 60055 M8 GNG G4 mature COPI G1 [cytoplasm]. KLMA 60055 M8 GNG G4 mature GLER COPI formation Arf1p Gea1p Gea2p Rer1p Erd2p Cop1p Sec26p Sec27p Sec21p Ret2p Sec28p Ret3p, no gene assigned.
- KLMA 60055 M8 GNG G4 mature COPI G1 [cytoplasm] => KLMA_60055_mature [endoplasmic reticulum]. KLMA 60055 M8 GNG G4 mature GLER COPI uncoating and fission Rer1p Ret2p Cop1p Sec27p Sec21p Bet1p, no gene assigned.
- KLMA_60055_mature [endoplasmic reticulum] => KLMA_60055_folding [endoplasmic reticulum membrane]. KLMA_60055_M8_GNG_G4_mature_GLER3_final demand, no gene assigned.
- KLMA_60055_folding [endoplasmic reticulum membrane] => r 0896 fwd complex [cytoplasm]. r_0896_fwd_complex_formation, no gene assigned.
- KLMA_60055_folding [endoplasmic reticulum membrane] => r 0896 rvs complex [cytoplasm]. r_0896_rvs_complex_formation, no gene assigned.
- KLMA_60055_folding [endoplasmic reticulum membrane] => r 0897 fwd complex [cytoplasm]. r_0897_fwd_complex_formation, no gene assigned.
- KLMA_60055_folding [endoplasmic reticulum membrane] => r 0897 rvs complex [cytoplasm]. r_0897_rvs_complex_formation, no gene assigned.
- KLMA_60055_folding [endoplasmic reticulum membrane] => r 1382 1 fwd complex [cytoplasm]. r_1382_1_fwd_complex_formation, no gene assigned.
- KLMA_60055_folding [endoplasmic reticulum membrane] => r 1382 1 rvs complex [cytoplasm]. r_1382_1_rvs_complex_formation, no gene assigned.
- 15 ATP [cytoplasm] + 15 H2O [cytoplasm] + KLMA 60067 translocate 3 [cytoplasm] => 15 H+ [cytoplasm] + 15 ADP [cytoplasm] + 15 phosphate [cytoplasm] + KLMA_60067 [endoplasmic reticulum]. KLMA_60067_Post_translation_PSTA_sec_BIP_NEFS_complex, no gene assigned.
- 8 Ubiquitin for Transfer [cytoplasm] + KLMA_60067_misf_G5 [endoplasmic reticulum] => 8 Ubiquitin [cytoplasm] + KLMA 60067 misf G6 [cytoplasm]. KLMA_60067_ERADM_sec_Sbh1p_Sss1p_Ssh1p_Cdc48p_Ubx2p_Ufd1p_Npl4p_complex, no gene assigned.
- 2 H2O [cytoplasm] + 2 GTP [cytoplasm] + KLMA 60067 mature[Golgi] [Golgi] => 2 H+ [cytoplasm] + 2 phosphate [cytoplasm] + 2 GDP [cytoplasm] + KLMA 60067 mature COPI G1 [cytoplasm]. KLMA 60067 mature GLER COPI formation Arf1p Gea1p Gea2p Rer1p Erd2p Cop1p Sec26p Sec27p Sec21p Ret2p Sec28p Ret3p, no gene assigned.
- KLMA 60067 mature COPI G1 [cytoplasm] => KLMA_60067_mature [endoplasmic reticulum]. KLMA 60067 mature GLER COPI uncoating and fission Rer1p Ret2p Cop1p Sec27p Sec21p Bet1p, no gene assigned.
- H2O [cytoplasm] + KLMA 60070 translocate 3 [cytoplasm] => KLMA_60070 [endoplasmic reticulum] + KLMA_60070_sp [endoplasmic reticulum]. KLMA_60070 Signal peptidase, no gene assigned.
- dolichyl D-mannosyl phosphate [endoplasmic reticulum] + KLMA_60070 [endoplasmic reticulum] => dolichyl phosphate[endoplasmic reticulum] + KLMA_60070_OG_M1 [endoplasmic reticulum]. KLMA_60070_OG_EROG_Pmt2p_Pmt5p_Pmt1p_Pmt6p_Pmt4p_Pmt3p_complex ER O-glycosylation, no gene assigned.
- 4 Glucose(3)Mannose(9)GlucoseNAc(2)-PP-dolichol [endoplasmic reticulum] + KLMA_60070_OG_M1 [endoplasmic reticulum] => 4 dolichyl phosphate[endoplasmic reticulum] + KLMA_60070_OG_M1_G3M9 [endoplasmic reticulum]. KLMA_60070_OG_M1_ERNG_NG_OSTC_complex ER N-glycosylation, no gene assigned.
- KLMA_60070_sp [endoplasmic reticulum] => KLMA 60070 sp [cytoplasm]. KLMA_60070_export sp to cytosol, no gene assigned.
- 8 Ubiquitin for Transfer [cytoplasm] + KLMA_60070_OG_M1_M9_misf_G5 [endoplasmic reticulum] => 8 Ubiquitin [cytoplasm] + KLMA 60070 OG M1 M9 misf G6 [cytoplasm]. KLMA_60070_OG_M1_M9_Survaliancecplx formation of misfoled protein_Yos9p_Hrd1p_Hrd3p, no gene assigned.
- KLMA 60070 OG M1 M9 misf G6 [cytoplasm] => 8 N-acetyl-alpha-D-glucosamine 1-phosphate [cytoplasm] + 29 D-mannose [endoplasmic reticulum] + KLMA 60070 misfolding [cytoplasm]. KLMA 60070 OG M1 M9 ERAD sec Dsk2p Rad23p Png1p Uba1p complex, no gene assigned.
- H2O [cytoplasm] + GTP [cytoplasm] + KLMA 60070 OG M1 M8 GNG G4 GOG G2 mature[Golgi] [Golgi] => H+ [cytoplasm] + phosphate [cytoplasm] + GDP [cytoplasm] + KLMA_60070_folding [cell envelope]. KLMA 60070 OG M1 M8 GNG G4 GOG G2 mature LDSV Arf1p Sec3p Sec5p Sec6p Sec8p Sec10p Sec15p Exo70p Exo84p Sec4p Chc1p Clc1p, no gene assigned.
- KLMA_60070_folding [cell envelope] => r 1176 6 fwd complex [cytoplasm]. r_1176_6_fwd_complex_formation, no gene assigned.
- KLMA_60070_folding [cell envelope] => r 1176 6 rvs complex [cytoplasm]. r_1176_6_rvs_complex_formation, no gene assigned.
- KLMA 60073 peptide [cytoplasm] => KLMA 60073 peptide [vacuole]. Importing KLMA_60073 into v, no gene assigned.
- KLMA 60073 subunit [vacuole] => KLMA 60073 subunit [cytoplasm]. export KLMA_60073 subunit from v, no gene assigned.
- 15 ATP [cytoplasm] + 15 H2O [cytoplasm] + KLMA 60074 translocate 3 [cytoplasm] => 15 H+ [cytoplasm] + 15 ADP [cytoplasm] + 15 phosphate [cytoplasm] + KLMA_60074 [endoplasmic reticulum]. KLMA_60074_Post_translation_PSTA_sec_BIP_NEFS_complex, no gene assigned.
- 8 Ubiquitin for Transfer [cytoplasm] + KLMA_60074_misf_G5 [endoplasmic reticulum] => 8 Ubiquitin [cytoplasm] + KLMA 60074 misf G6 [cytoplasm]. KLMA_60074_Survaliancecplx formation of misfoled protein_Yos9p_Hrd1p_Hrd3p, no gene assigned.
- H2O [cytoplasm] + GTP [cytoplasm] + KLMA 60074 mature[Golgi] [Golgi] => H+ [cytoplasm] + phosphate [cytoplasm] + GDP [cytoplasm] + KLMA_60074_folding [cell envelope]. KLMA 60074 mature LDSV Arf1p Sec3p Sec5p Sec6p Sec8p Sec10p Sec15p Exo70p Exo84p Sec4p Chc1p Clc1p, no gene assigned.
- KLMA_60074_folding [cell envelope] => r 1318 13 complex [cytoplasm]. r_1318_13_complex_formation, no gene assigned.
- KLMA_60074_folding [cell envelope] => r 1319 13 fwd complex [cytoplasm]. r_1319_13_fwd_complex_formation, no gene assigned.
- KLMA_60074_folding [cell envelope] => r 1319 13 rvs complex [cytoplasm]. r_1319_13_rvs_complex_formation, no gene assigned.
- KLMA_60074_folding [cell envelope] => r 1322 5 complex [cytoplasm]. r_1322_5_complex_formation, no gene assigned.
- KLMA_60074_folding [cell envelope] => r 1327 13 complex [cytoplasm]. r_1327_13_complex_formation, no gene assigned.
- KLMA_60074_folding [cell envelope] => r 1330 13 complex [cytoplasm]. r_1330_13_complex_formation, no gene assigned.
- KLMA_60074_folding [cell envelope] => r 1332 8 complex [cytoplasm]. r_1332_8_complex_formation, no gene assigned.
- KLMA_60074_folding [cell envelope] => r 1340 5 complex [cytoplasm]. r_1340_5_complex_formation, no gene assigned.
- KLMA_60074_folding [cell envelope] => r 1342 13 complex [cytoplasm]. r_1342_13_complex_formation, no gene assigned.
- KLMA_60074_folding [cell envelope] => r 1345 8 complex [cytoplasm]. r_1345_8_complex_formation, no gene assigned.
- KLMA_60074_folding [cell envelope] => r 1354 13 complex [cytoplasm]. r_1354_13_complex_formation, no gene assigned.
- KLMA_60074_folding [cell envelope] => r 1356 11 complex [cytoplasm]. r_1356_11_complex_formation, no gene assigned.
- KLMA_60074_folding [cell envelope] => r 1357 14 complex [cytoplasm]. r_1357_14_complex_formation, no gene assigned.
- KLMA_60074_folding [cell envelope] => r 1359 5 complex [cytoplasm]. r_1359_5_complex_formation, no gene assigned.
- KLMA_60074_folding [cell envelope] => r 1361 13 complex [cytoplasm]. r_1361_13_complex_formation, no gene assigned.
- KLMA_60074_folding [cell envelope] => r 1362 8 complex [cytoplasm]. r_1362_8_complex_formation, no gene assigned.
- KLMA_60074_folding [cell envelope] => r 1363 14 complex [cytoplasm]. r_1363_14_complex_formation, no gene assigned.
- KLMA_60074_folding [cell envelope] => r 1364 13 complex [cytoplasm]. r_1364_13_complex_formation, no gene assigned.
- KLMA_60074_folding [cell envelope] => r 1365 13 complex [cytoplasm]. r_1365_13_complex_formation, no gene assigned.
- KLMA_60074_folding [cell envelope] => r 1367 14 complex [cytoplasm]. r_1367_14_complex_formation, no gene assigned.
- KLMA_60074_folding [cell envelope] => r 1368 11 complex [cytoplasm]. r_1368_11_complex_formation, no gene assigned.
- KLMA_60074_folding [cell envelope] => r 1369 13 complex [cytoplasm]. r_1369_13_complex_formation, no gene assigned.
- KLMA_60074_folding [cell envelope] => r 1370 5 complex [cytoplasm]. r_1370_5_complex_formation, no gene assigned.
- KLMA_60074_folding [cell envelope] => r 1371 13 complex [cytoplasm]. r_1371_13_complex_formation, no gene assigned.
- KLMA_60074_folding [cell envelope] => r 1373 13 complex [cytoplasm]. r_1373_13_complex_formation, no gene assigned.
- KLMA_60074_folding [cell envelope] => r 1374 13 complex [cytoplasm]. r_1374_13_complex_formation, no gene assigned.
- KLMA_60074_folding [cell envelope] => r 1375 13 complex [cytoplasm]. r_1375_13_complex_formation, no gene assigned.
- KLMA_60074_folding [cell envelope] => r 1376 13 complex [cytoplasm]. r_1376_13_complex_formation, no gene assigned.
- KLMA_60074_folding [cell envelope] => r 1377 14 complex [cytoplasm]. r_1377_14_complex_formation, no gene assigned.
- KLMA_60074_folding [cell envelope] => r 1378 14 complex [cytoplasm]. r_1378_14_complex_formation, no gene assigned.
- KLMA_60074_folding [cell envelope] => r 1379 13 complex [cytoplasm]. r_1379_13_complex_formation, no gene assigned.
- KLMA_60074_folding [cell envelope] => r 1401 13 complex [cytoplasm]. r_1401_13_complex_formation, no gene assigned.
- KLMA_60074_folding [cell envelope] => r 1402 13 complex [cytoplasm]. r_1402_13_complex_formation, no gene assigned.
- KLMA_60074_folding [cell envelope] => r 1403 13 complex [cytoplasm]. r_1403_13_complex_formation, no gene assigned.
- KLMA_60074_folding [cell envelope] => r 1451 3 fwd complex [cytoplasm]. r_1451_3_fwd_complex_formation, no gene assigned.
- KLMA_60074_folding [cell envelope] => r 1451 3 rvs complex [cytoplasm]. r_1451_3_rvs_complex_formation, no gene assigned.
- KLMA_60074_folding [cell envelope] => r 1453 3 fwd complex [cytoplasm]. r_1453_3_fwd_complex_formation, no gene assigned.
- KLMA_60074_folding [cell envelope] => r 1453 3 rvs complex [cytoplasm]. r_1453_3_rvs_complex_formation, no gene assigned.
- KLMA_60074_folding [cell envelope] => r 1458 3 fwd complex [cytoplasm]. r_1458_3_fwd_complex_formation, no gene assigned.
- KLMA_60074_folding [cell envelope] => r 1458 3 rvs complex [cytoplasm]. r_1458_3_rvs_complex_formation, no gene assigned.
- KLMA_60074_folding [cell envelope] => r 1462 2 fwd complex [cytoplasm]. r_1462_2_fwd_complex_formation, no gene assigned.
- KLMA_60074_folding [cell envelope] => r 1462 2 rvs complex [cytoplasm]. r_1462_2_rvs_complex_formation, no gene assigned.
- KLMA_60074_folding [cell envelope] => r 1463 2 fwd complex [cytoplasm]. r_1463_2_fwd_complex_formation, no gene assigned.
- KLMA_60074_folding [cell envelope] => r 1463 2 rvs complex [cytoplasm]. r_1463_2_rvs_complex_formation, no gene assigned.
- KLMA_60074_folding [cell envelope] => r 1464 4 fwd complex [cytoplasm]. r_1464_4_fwd_complex_formation, no gene assigned.
- KLMA_60074_folding [cell envelope] => r 1464 4 rvs complex [cytoplasm]. r_1464_4_rvs_complex_formation, no gene assigned.
- KLMA_60074_folding [cell envelope] => r 1465 3 fwd complex [cytoplasm]. r_1465_3_fwd_complex_formation, no gene assigned.
- KLMA_60074_folding [cell envelope] => r 1465 3 rvs complex [cytoplasm]. r_1465_3_rvs_complex_formation, no gene assigned.
- KLMA_60074_folding [cell envelope] => r 1468 3 fwd complex [cytoplasm]. r_1468_3_fwd_complex_formation, no gene assigned.
- KLMA_60074_folding [cell envelope] => r 1468 3 rvs complex [cytoplasm]. r_1468_3_rvs_complex_formation, no gene assigned.
- 3 ATP [cytoplasm] + 3 H2O [cytoplasm] + KLMA 60077 translocate 3 [cytoplasm] => 3 H+ [cytoplasm] + 3 ADP [cytoplasm] + 3 phosphate [cytoplasm] + KLMA_60077 [endoplasmic reticulum]. KLMA_60077_Post_translation_PSTA_sec_BIP_NEFS_complex, no gene assigned.
- 8 Ubiquitin for Transfer [cytoplasm] + KLMA_60077_DSB_misf_G5 [endoplasmic reticulum] => 8 Ubiquitin [cytoplasm] + KLMA 60077 DSB misf G6 [cytoplasm]. KLMA_60077_DSB_Survaliancecplx formation of misfoled protein_Yos9p_Hrd1p_Hrd3p, no gene assigned.
- KLMA 60077 DSB mature[Golgi] [Golgi] => KLMA 60077 folding [cytoplasm]. KLMA 60077 DSB mature transportFromGolgiToOthercompartment, no gene assigned.
- KLMA 60086 peptide [cytoplasm] => KLMA 60086 peptide [peroxisome]. Importing KLMA_60086 into p, no gene assigned.
- KLMA 60086 subunit [peroxisome] => KLMA 60086 subunit [cytoplasm]. export KLMA_60086 subunit from p, no gene assigned.
- KLMA 60090 peptide [cytoplasm] => KLMA 60090 peptide [nucleus]. Importing KLMA_60090 into n, no gene assigned.
- KLMA 60090 subunit [nucleus] => KLMA 60090 subunit [cytoplasm]. export KLMA_60090 subunit from n, no gene assigned.
- KLMA 60091 peptide [cytoplasm] => KLMA 60091 peptide [mitochondrion]. Importing KLMA_60091 into m, no gene assigned.
- KLMA 60091 subunit [mitochondrion] => KLMA 60091 subunit [cytoplasm]. export KLMA_60091 subunit from m, no gene assigned.
- 11 ATP [cytoplasm] + 11 H2O [cytoplasm] + KLMA 60104 translocate 3 [cytoplasm] => 11 H+ [cytoplasm] + 11 ADP [cytoplasm] + 11 phosphate [cytoplasm] + KLMA_60104 [endoplasmic reticulum]. KLMA_60104_Post_translation_PSTA_sec_BIP_NEFS_complex, no gene assigned.
- 8 Ubiquitin for Transfer [cytoplasm] + KLMA_60104_misf_G5 [endoplasmic reticulum] => 8 Ubiquitin [cytoplasm] + KLMA 60104 misf G6 [cytoplasm]. KLMA_60104_Survaliancecplx formation of misfoled protein_Yos9p_Hrd1p_Hrd3p, no gene assigned.
- H2O [cytoplasm] + GTP [cytoplasm] + KLMA 60104 mature[Golgi] [Golgi] => H+ [cytoplasm] + phosphate [cytoplasm] + GDP [cytoplasm] + KLMA_60104_folding [cell envelope]. KLMA 60104 mature LDSV Arf1p Sec3p Sec5p Sec6p Sec8p Sec10p Sec15p Exo70p Exo84p Sec4p Chc1p Clc1p, no gene assigned.
- KLMA_60104_folding [cell envelope] => r 1593 complex [cytoplasm]. r_1593_complex_formation, no gene assigned.
- KLMA_60104_folding [cell envelope] => r 1672 complex [cytoplasm]. r_1672_complex_formation, no gene assigned.
- KLMA_60104_folding [cell envelope] => r 1682 complex [cytoplasm]. r_1682_complex_formation, no gene assigned.
- KLMA_60104_folding [cell envelope] => r 1690 complex [cytoplasm]. r_1690_complex_formation, no gene assigned.
- KLMA_60104_folding [cell envelope] => r 1713 complex [cytoplasm]. r_1713_complex_formation, no gene assigned.
- KLMA_60104_folding [cell envelope] => r 1716 complex [cytoplasm]. r_1716_complex_formation, no gene assigned.
- H2O [cytoplasm] + KLMA 60113 translocate 3 [cytoplasm] => KLMA_60113 [endoplasmic reticulum] + KLMA_60113_sp [endoplasmic reticulum]. KLMA_60113 Signal peptidase, no gene assigned.
- 2 Glucose(3)Mannose(9)GlucoseNAc(2)-PP-dolichol [endoplasmic reticulum] + KLMA_60113 [endoplasmic reticulum] => 2 dolichyl phosphate[endoplasmic reticulum] + KLMA_60113_G3M9 [endoplasmic reticulum]. KLMA_60113_ERNG_NG_OSTC_complex ER N-glycosylation, no gene assigned.
- KLMA_60113_sp [endoplasmic reticulum] => KLMA 60113 sp [cytoplasm]. KLMA_60113_export sp to cytosol, no gene assigned.
- 8 Ubiquitin for Transfer [cytoplasm] + KLMA_60113_M9_misf_G5 [endoplasmic reticulum] => 8 Ubiquitin [cytoplasm] + KLMA 60113 M9 misf G6 [cytoplasm]. KLMA 60113 M9 ERADM sec Sbh1p Sss1p Ssh1p Cdc48p Ubx2p Ufd1p Npl4p complex, no gene assigned.
- KLMA 60113 M9 misf G6 [cytoplasm] => 4 N-acetyl-alpha-D-glucosamine 1-phosphate [cytoplasm] + 14 D-mannose [endoplasmic reticulum] + KLMA 60113 misfolding [cytoplasm]. KLMA 60113 M9 ERAD sec Dsk2p Rad23p Png1p Uba1p complex, no gene assigned.
- 2 H2O [cytoplasm] + 2 GTP [cytoplasm] + KLMA 60113 M8 GNG G4 mature[Golgi] [Golgi] => 2 H+ [cytoplasm] + 2 phosphate [cytoplasm] + 2 GDP [cytoplasm] + KLMA 60113 M8 GNG G4 mature COPI G1 [cytoplasm]. KLMA 60113 M8 GNG G4 mature GLER COPI formation Arf1p Gea1p Gea2p Rer1p Erd2p Cop1p Sec26p Sec27p Sec21p Ret2p Sec28p Ret3p, no gene assigned.
- KLMA 60113 M8 GNG G4 mature COPI G1 [cytoplasm] => KLMA_60113_mature [endoplasmic reticulum]. KLMA 60113 M8 GNG G4 mature GLER COPI uncoating and fission Rer1p Ret2p Cop1p Sec27p Sec21p Bet1p, no gene assigned.
- KLMA_60113_mature [endoplasmic reticulum] => KLMA_60113_folding [endoplasmic reticulum membrane]. KLMA_60113_M8_GNG_G4_mature_GLER3_final demand, no gene assigned.
- KLMA_60113_folding [endoplasmic reticulum membrane] => r 0914 complex [cytoplasm]. r_0914_complex_formation, no gene assigned.
- KLMA_60113_folding [endoplasmic reticulum membrane] => r 0915 complex [cytoplasm]. r_0915_complex_formation, no gene assigned.
- KLMA 60114 peptide [cytoplasm] => KLMA 60114 peptide [nucleus]. Importing KLMA_60114 into n, no gene assigned.
- KLMA 60114 subunit [nucleus] => KLMA 60114 subunit [cytoplasm]. export KLMA_60114 subunit from n, no gene assigned.
- 7 ATP [cytoplasm] + 7 H2O [cytoplasm] + KLMA 60164 translocate 3 [cytoplasm] => 7 H+ [cytoplasm] + 7 ADP [cytoplasm] + 7 phosphate [cytoplasm] + KLMA_60164 [endoplasmic reticulum]. KLMA_60164_Post_translation_PSTA_sec_BIP_NEFS_complex, no gene assigned.
- 8 Ubiquitin for Transfer [cytoplasm] + KLMA_60164_misf_G5 [endoplasmic reticulum] => 8 Ubiquitin [cytoplasm] + KLMA 60164 misf G6 [cytoplasm]. KLMA_60164_Survaliancecplx formation of misfoled protein_Yos9p_Hrd1p_Hrd3p, no gene assigned.
- H2O [cytoplasm] + GTP [cytoplasm] + KLMA 60164 mature[Golgi] [Golgi] => H+ [cytoplasm] + phosphate [cytoplasm] + GDP [cytoplasm] + KLMA_60164_folding [cell envelope]. KLMA 60164 mature LDSV Arf1p Sec3p Sec5p Sec6p Sec8p Sec10p Sec15p Exo70p Exo84p Sec4p Chc1p Clc1p, no gene assigned.
- KLMA_60164_folding [cell envelope] => r 1024 2 complex [cytoplasm]. r_1024_2_complex_formation, no gene assigned.
- KLMA 60167 peptide [cytoplasm] => KLMA 60167 peptide [mitochondrion]. Importing KLMA_60167 into m, no gene assigned.
- KLMA 60167 subunit [mitochondrion] => KLMA 60167 subunit [cytoplasm]. export KLMA_60167 subunit from m, no gene assigned.
- H2O [cytoplasm] + KLMA 60180 translocate 3 [cytoplasm] => KLMA_60180 [endoplasmic reticulum] + KLMA_60180_sp [endoplasmic reticulum]. KLMA_60180 Signal peptidase, no gene assigned.
- Glucose(3)Mannose(9)GlucoseNAc(2)-PP-dolichol [endoplasmic reticulum] + KLMA_60180 [endoplasmic reticulum] => dolichyl phosphate[endoplasmic reticulum] + KLMA_60180_G3M9 [endoplasmic reticulum]. KLMA_60180_ERNG_NG_OSTC_complex ER N-glycosylation, no gene assigned.
- KLMA_60180_sp [endoplasmic reticulum] => KLMA 60180 sp [cytoplasm]. KLMA_60180_export sp to cytosol, no gene assigned.
- 8 Ubiquitin for Transfer [cytoplasm] + KLMA_60180_M9_misf_G5 [endoplasmic reticulum] => 8 Ubiquitin [cytoplasm] + KLMA 60180 M9 misf G6 [cytoplasm]. KLMA_60180_M9_Survaliancecplx formation of misfoled protein_Yos9p_Hrd1p_Hrd3p, no gene assigned.
- KLMA 60180 M9 misf G6 [cytoplasm] => 2 N-acetyl-alpha-D-glucosamine 1-phosphate [cytoplasm] + 7 D-mannose [endoplasmic reticulum] + KLMA 60180 misfolding [cytoplasm]. KLMA 60180 M9 ERAD sec Dsk2p Rad23p Png1p Uba1p complex, no gene assigned.
- H2O [cytoplasm] + GTP [cytoplasm] + KLMA 60180 M8 GNG G4 mature[Golgi] [Golgi] => H+ [cytoplasm] + phosphate [cytoplasm] + GDP [cytoplasm] + KLMA_60180_folding [cell envelope]. KLMA 60180 M8 GNG G4 mature LDSV Arf1p Sec3p Sec5p Sec6p Sec8p Sec10p Sec15p Exo70p Exo84p Sec4p Chc1p Clc1p, no gene assigned.
- KLMA_60180_folding [cell envelope] => r 1321 23 fwd complex [cytoplasm]. r_1321_23_fwd_complex_formation, no gene assigned.
- KLMA_60180_folding [cell envelope] => r 1321 23 rvs complex [cytoplasm]. r_1321_23_rvs_complex_formation, no gene assigned.
- KLMA_60180_folding [cell envelope] => r 1323 23 fwd complex [cytoplasm]. r_1323_23_fwd_complex_formation, no gene assigned.
- KLMA_60180_folding [cell envelope] => r 1323 23 rvs complex [cytoplasm]. r_1323_23_rvs_complex_formation, no gene assigned.
- KLMA_60180_folding [cell envelope] => r 1324 23 fwd complex [cytoplasm]. r_1324_23_fwd_complex_formation, no gene assigned.
- KLMA_60180_folding [cell envelope] => r 1324 23 rvs complex [cytoplasm]. r_1324_23_rvs_complex_formation, no gene assigned.
- KLMA_60180_folding [cell envelope] => r 1331 23 fwd complex [cytoplasm]. r_1331_23_fwd_complex_formation, no gene assigned.
- KLMA_60180_folding [cell envelope] => r 1331 23 rvs complex [cytoplasm]. r_1331_23_rvs_complex_formation, no gene assigned.
- KLMA_60180_folding [cell envelope] => r 1334 23 fwd complex [cytoplasm]. r_1334_23_fwd_complex_formation, no gene assigned.
- KLMA_60180_folding [cell envelope] => r 1334 23 rvs complex [cytoplasm]. r_1334_23_rvs_complex_formation, no gene assigned.
- KLMA_60180_folding [cell envelope] => r 1335 23 fwd complex [cytoplasm]. r_1335_23_fwd_complex_formation, no gene assigned.
- KLMA_60180_folding [cell envelope] => r 1335 23 rvs complex [cytoplasm]. r_1335_23_rvs_complex_formation, no gene assigned.
- KLMA_60180_folding [cell envelope] => r 1336 23 fwd complex [cytoplasm]. r_1336_23_fwd_complex_formation, no gene assigned.
- KLMA_60180_folding [cell envelope] => r 1336 23 rvs complex [cytoplasm]. r_1336_23_rvs_complex_formation, no gene assigned.
- KLMA_60180_folding [cell envelope] => r 1337 23 fwd complex [cytoplasm]. r_1337_23_fwd_complex_formation, no gene assigned.
- KLMA_60180_folding [cell envelope] => r 1337 23 rvs complex [cytoplasm]. r_1337_23_rvs_complex_formation, no gene assigned.
- KLMA_60180_folding [cell envelope] => r 1338 23 fwd complex [cytoplasm]. r_1338_23_fwd_complex_formation, no gene assigned.
- KLMA_60180_folding [cell envelope] => r 1338 23 rvs complex [cytoplasm]. r_1338_23_rvs_complex_formation, no gene assigned.
- KLMA_60180_folding [cell envelope] => r 1339 23 fwd complex [cytoplasm]. r_1339_23_fwd_complex_formation, no gene assigned.
- KLMA_60180_folding [cell envelope] => r 1339 23 rvs complex [cytoplasm]. r_1339_23_rvs_complex_formation, no gene assigned.
- KLMA_60180_folding [cell envelope] => r 1343 23 fwd complex [cytoplasm]. r_1343_23_fwd_complex_formation, no gene assigned.
- KLMA_60180_folding [cell envelope] => r 1343 23 rvs complex [cytoplasm]. r_1343_23_rvs_complex_formation, no gene assigned.
- KLMA_60180_folding [cell envelope] => r 1344 23 fwd complex [cytoplasm]. r_1344_23_fwd_complex_formation, no gene assigned.
- KLMA_60180_folding [cell envelope] => r 1344 23 rvs complex [cytoplasm]. r_1344_23_rvs_complex_formation, no gene assigned.
- KLMA_60180_folding [cell envelope] => r 1350 23 fwd complex [cytoplasm]. r_1350_23_fwd_complex_formation, no gene assigned.